One subsystem of AGORA 1.03 Lactococcus raffinolactis 4877, a genome-scale metabolic model of Lactococcus raffinolactis 4877: 3 reactions and 2 genes.

- 6,7-dihydrobiopterin + proton + Nicotinamide adenine dinucleotide - reduced -> Nicotinamide adenine dinucleotide + 5,6,7,8-tetrahydrobiopterin in the cytosol. 6, 7-Dihydropteridine Reductase (EC 1.5.1.34), encoded by g.25584.CDS.339.
- GTP + Water -> 7,8-dihydroneopterin 3-triphosphate(4-) + Formate + proton in the cytosol. GTP Cyclohydrolase I (EC 3.5.4.16), encoded by 1215915.3.peg.1578.
- 6,7-dihydrobiopterin + proton + Nicotinamide adenine dinucleotide phosphate - reduced -> Nicotinamide adenine dinucleotide phosphate + 5,6,7,8-tetrahydrobiopterin in the cytosol. NADPH:6, 7-Dihydropteridine Oxidoreductase Ec:1.5.1.34, encoded by g.25584.CDS.339.

Subsystem: Tetrahydrobiopterin metabolism